Fructose and mannose metabolism in Streptococcus mutans M2A
Subsystem of AGORA2 Streptococcus mutans M2A, a genome-scale metabolic model of Streptococcus mutans M2A, version 2.01. It holds 14 reactions and 21 genes.

1. Fructose-2, 6-Bisphosphate 2-Phosphatase, EC 3.1.3.46
   beta-D-fructofuranose 2,6-bisphosphate(4-) + H2O → D-Fructose 6-phosphate + phosphate  (cytosol)
   Genes: SMU74_RS02590

2. mannitol-1-phosphate 5-dehydrogenase, EC 1.1.1.17
   D-Mannitol 1-phosphate + NAD+ ⇌ D-Fructose 6-phosphate + H+ + NADH  (cytosol)
   Genes: (SMU74_RS07930 or WP_002283603.1) or (WP_002283603.1 or SMU74_RS07930)

3. Mannose-6-Phosphate Isomerase, EC 5.3.1.8
   D-Mannose 6-phosphate ⇌ D-Fructose 6-phosphate  (cytosol)
   Genes: SMU74_RS02480 or WP_002288816.1

4. sorbitol-6-phosphate dehydrogenase, EC 1.1.1.140
   NAD+ + D-Sorbitol 6-phosphate ⇌ D-Fructose 6-phosphate + H+ + NADH  (cytosol)
   Genes: (WP_002288914.1 or SMU74_RS01565) or (SMU74_RS01565 or WP_002288914.1)

5. Fucokinase, EC 2.7.1.52
   ATP + L-fucose → ADP + L-Fucose 1-phosphate + H+  (cytosol)
   Genes: SMU74_RS01160 or pfkB [WP_002262019.1]

6. Hexokinase (D-Mannose:ATP), EC 2.7.1.1, 2.7.1.7
   ATP + D-Mannose → ADP + H+ + D-Mannose 6-phosphate  (cytosol)

7. Alpha-galactosidase (EC 3.2.1.22)
   H2O + mannotriose (beta-1,4) ⇌ D-Galactose + Melibiose  (cytosol)
   Genes: WP_002285557.1 or SMU74_RS02155

8. D-Sorbitol Dehydrogenase (D-Fructose Producing), EC 1.1.1.14, 1.1.1.15
   NAD+ + D-glucitol → D-Fructose + H+ + NADH  (cytosol)

9. Hexokinase (D-Fructose:ATP), EC 2.7.1.1, 2.7.1.4
   ATP + D-Fructose → ADP + D-Fructose 6-phosphate + H+  (cytosol)
   Genes: SMU74_RS02475 or WP_002288818.1

10. Ketohexokinase, EC 2.7.1.3
   ATP + D-Fructose → ADP + D-Fructose 1-phosphate + H+  (cytosol)
   Genes: SMU74_RS08175

11. D-Fructose 1-Phosphate D-Glyceraldehyde-3-Phosphate-Lyase, EC 4.1.2.13
   D-Fructose 1-phosphate ⇌ Dihydroxyacetone phosphate + D-Glyceraldehyde  (cytosol)
   Genes: SMU74_RS06755

12. Triokinase, EC 2.7.1.28
   ATP + D-Glyceraldehyde → ADP + Glyceraldehyde 3-phosphate + H+  (cytosol)
   Genes: WP_002288024.1 or SMU74_RS08700

13. xylose isomerase, EC 5.3.1.5
   D-glucose ⇌ D-Fructose  (cytosol)
   Genes: SMU74_RS01560 or WP_002288915.1

14. salicylaldehyde:NAD+ oxidoreductase
   H2O + NAD+ + Salicylaldehyde ⇌ 2 H+ + NADH + Salicylic acid, o-Hydroxybenzoic acid  (cytosol)
   Genes: SMU74_RS09215 or WP_002286702.1